Lysine degradation in an organism or community that the file does not name
Subsystem of M_xanthus_model_V3 (BondonMickael/M_xanthus-E_coli-Predation), a genome-scale metabolic model of an organism or community that the file does not name. It holds 5 reactions and 9 genes.
The model file names no subsystems; reactions are grouped by the subsystem or pathway that their identifiers have in BiGG, VMH, KEGG or MetaCyc, so a group may be only a fragment of its pathway.

- 5-Oxopentanoate + H2O + NAD → Glutarate + 2 H+ + NADH in the cytosol. glutarate-semialdehyde:NAD+ oxidoreductase (EC 1.2.1.20), encoded by MXAN_2841 and MXAN_2844 and MXAN_2326. Rhea 12065, 12067; KEGG R02401; MetaNetX MNXR102248.
- L-Lysine ⇌ L-beta-Lysine in the cytosol. L-Lysine 2,3-aminomutase (EC 5.4.3.2), encoded by MXAN_4699 and MXAN_4698. Rhea 19178, 19180; KEGG R00461; MetaNetX MNXR101254.
- L-beta-Lysine ⇌ (3S,5S)-3,5-Diaminocaproate in the cytosol. (3S)-3,6-Diaminohexanoate 5,6-aminomutase (EC 5.4.3.3), encoded by MXAN_4388 and MXAN_4386. Rhea 21739; KEGG R03275; MetaNetX MNXR108068.
- Acetoacetate + Butyryl-CoA ⇌ Acetoacetyl-CoA + Butyrate in the cytosol. Butanoyl-CoA:acetoacetate CoA-transferase (EC 2.8.3.9), encoded by MXAN_3790. Rhea 12963, 12964; KEGG R01365; MetaNetX MNXR106951.
- H2O + NAD + Saccharopine ⇌ 2-Aminoadipate 6-semialdehyde + L-Glutamate + H+ + NADH in the cytosol. N6-(L-1,3-Dicarboxypropyl)-L-lysine:NAD+ oxidoreductase (EC 1.5.1.9), encoded by MXAN_0831. Rhea 24523; KEGG R02313; MetaNetX MNXR105347.

Genes: MXAN_2841, MXAN_2844, MXAN_2326, MXAN_4699, MXAN_4698, MXAN_3790, MXAN_4388, MXAN_4386, MXAN_0831